Transport, Outer Membrane Porin in an organism or community that the file does not name
Subsystem of 978 (emmaatlls/git_repository_emma), a genome-scale metabolic model of an organism or community that the file does not name. It holds 81 reactions and 1 gene.
The model file names no subsystems; reactions are grouped by the subsystem or pathway that their identifiers have in BiGG, VMH, KEGG or MetaCyc, so a group may be only a fragment of its pathway.

- CO2 [extracellular space] <=> CO2 [periplasm]. CO2 transport via diffusion (extracellular to periplasm), spontaneous (no gene).
- Fe2+ [extracellular space] <=> Fe2+ [periplasm]. Iron (II) transport via diffusion (extracellular to periplasm), encoded by JMOCGI_03970.
- Hydrogen peroxide [extracellular space] <=> Hydrogen peroxide [periplasm]. Hydrogen peroxide transport via diffusion (external), spontaneous (no gene).
- H2O [extracellular space] <=> H2O [periplasm]. H2O transport via diffusion (extracellular to periplasm), spontaneous (no gene).
- Methanol [extracellular space] <=> Methanol [periplasm]. Methanol transport via diffusion (extracellular to periplasm), spontaneous (no gene).
- Ammonium [extracellular space] <=> Ammonium [periplasm]. Ammonia transport via diffusion (extracellular to periplasm), spontaneous (no gene).
- O2 [extracellular space] <=> O2 [periplasm]. Oxygen transport via diffusion (extracellular to periplasm), spontaneous (no gene).
Boundary reactions, extracellular space, both ways: 2',3'-Cyclic AMP; 2',3'-Cyclic CMP; 2',3'-Cyclic GMP; 2',3'-Cyclic UMP; O-Acetyl-L-serine; Acetate; Adenine; 2-Aminoethylphosphonate; D-Alanyl-D-alanine; L-Alanine; Allantoin; AMP; N-Acetyl-D-glucosamine(anhydrous)N-Acetylmuramic acid; Arsenite; Butanesulfonate; Butyrate (n-C4:0); Cellobiose; CMP; Hydrogen cyanide; Decanoate (n-C10:0); Dimethyl sulfoxide; Dimethyl sulfide; Ethanesulfonate; Formamide; D-Fructose; D-Glucose 1-phosphate; Sn-Glycero-3-phosphocholine; Sn-Glycero-3-phosphoethanolamine; Beta D-Galactose; D-Galactose; D-Glucuronate; L-Glutamine; L-Glutamate; Glycerol 2-phosphate; Glycine; GMP; Guanosine; Reduced glutathione; L-Homoserine; Hexanoate (n-C6:0); Isocitrate; L-Isoleucine; Isethionic acid; Magnesium; D-Mannitol; Nitrous oxide; Octanoate (n-C8:0); Phenylacetaldehyde; Phenethylamine; Propionate (n-C3:0); Phosphonate; L-Prolinylglycine; O-Phospho-L-serine; Putrescine; Pyruvate; Quinate; Alpha-D-Ribose 5-phosphate; Selenate; Shikimate; Sulfite; Spermidine; Sulfoacetate; D-tartrate; L-tartrate; Taurine; Thiocyanate; Thiamin; L-Threonine O-3-phosphate; L-Threonine; Thiosulfate; UMP; Uracil; L-Valine; Xanthine.